Sphingomonas_phyllosphaerae_5_2_SEED_model (roschlec/phdproject): Polycyclic aromatic hydrocarbon degradation
Organism: Sphingomonas phyllosphaerae
3 reactions and 2 genes.
The model file names no subsystems; reactions are grouped by the subsystem or pathway that their identifiers have in BiGG, VMH, KEGG or MetaCyc, so a group may be only a fragment of its pathway.

- H2O + NAD + 1-Hydroxy-2-naphthaldehyde ⇌ NADH + 2 H+ + 1-Hydroxy-2-naphthoate in the cytosol_0. rxn03921 (EC 1.2.1.-), encoded by fig|6666666.260994.peg.1651.
- NADH + O2 + 2 H+ + 1-Hydroxy-2-naphthoate → H2O + NAD + CO2 + 1,2-Naphthalenediol in the cytosol_0. 1 hydroxy 2 naphthoate NADH oxygen oxidoreductase 2 hydroxylating decarboxylating (EC 1.14.13.1, 1.14.13.135), encoded by fig|6666666.260994.peg.207.
- H2O + NAD + o-Formylbenzoic acid ⇌ NADH + 2 H+ + Phthalate in the cytosol_0. 2 formylbenzoate NAD oxidoreductase (EC 1.2.1.78), encoded by fig|6666666.260994.peg.1651.